# Carbon fixation pathways in prokaryotes - Aquimarina sp. AD10
KEGG pathway aqd00720
Organism: Aquimarina sp. AD10 (Prokaryotes > Bacteria > Bacteroidota > Aquimarina)
The steps and any description are KEGG's general ones. This genome's genes are matched to them by orthology.
Only part of this genome's gene assignments is listed here.
Class: Metabolism > Energy metabolism

Reductive citrate cycle (Arnon-Buchanan cycle) (module M00173, partly present)
1. Acetyl-CoA => Pyruvate. Reaction R01196 or R10866.
2. Pyruvate => Phosphoenolpyruvate. Reaction R00199 or R00206.
3. Phosphoenolpyruvate => Oxaloacetate. Reaction R00345.
  Alternative to steps 2-3: Pyruvate => Oxaloacetate. ATP + Pyruvate + HCO3- <=> ADP + Orthophosphate + Oxaloacetate (R00344, EC 6.4.1.1). Catalysed by pyruvate carboxylase: D1816_23485; pyruvate carboxylase subunit A: accC (D1816_00675).
4. Oxaloacetate => (S)-Malate. (S)-Malate + NAD+ <=> Oxaloacetate + NADH + H+ (R00342, EC 1.1.1.37). Catalysed by malate dehydrogenase: mdh (D1816_10435).
5. (S)-Malate <=> Fumarate. (S)-Malate <=> Fumarate + H2O (R01082, EC 4.2.1.2). Catalysed by fumarate hydratase, class II: fumC (D1816_02895).
6. Fumarate <=> Succinate. Quinone + Succinate <=> Hydroquinone + Fumarate (R02164, EC 1.3.5.1). Catalysed by succinate dehydrogenase flavoprotein subunit: D1816_14440; succinate dehydrogenase iron-sulfur subunit: D1816_14435; succinate dehydrogenase cytochrome b subunit: D1816_14445.
7. Succinate => Succinyl-CoA. ATP + Succinate + CoA <=> ADP + Orthophosphate + Succinyl-CoA (R00405, EC 6.2.1.5). Catalysed by succinyl-CoA synthetase alpha subunit: D1816_05410; succinyl-CoA synthetase beta subunit: D1816_24615.
8. Succinyl-CoA => 2-Oxoglutarate. Reaction R01197.
9. 2-Oxoglutarate => Isocitrate. Isocitrate + NADP+ <=> 2-Oxoglutarate + CO2 + NADPH + H+ (R00267, EC 1.1.1.42). Catalysed by isocitrate dehydrogenase: D1816_25055.
10. Isocitrate => cis-Aconitate. Isocitrate <=> cis-Aconitate + H2O (R01900, EC 4.2.1.3). Catalysed by aconitate hydratase: D1816_09590; aconitate hydratase 2 / 2-methylisocitrate dehydratase: D1816_09595.
11. cis-Aconitate => Citrate. Citrate <=> cis-Aconitate + H2O (R01325, EC 4.2.1.3). Catalysed by aconitate hydratase: D1816_09590; aconitate hydratase 2 / 2-methylisocitrate dehydratase: D1816_09595.
12. Citrate => (3S)-Citryl-CoA. Reaction R01322.
13. (3S)-Citryl-CoA => Oxaloacetate + Acetyl-CoA. Reaction R00354.

Further reactions
  Acetyl-CoA => Malonyl-CoA. ATP + Acetyl-CoA + HCO3- <=> ADP + Orthophosphate + Malonyl-CoA (R00742, EC 6.4.1.2). Catalysed by acetyl-CoA carboxylase, biotin carboxylase subunit: accC (D1816_17225); acetyl-CoA carboxylase carboxyl transferase subunit beta: D1816_10995; acetyl-CoA carboxylase biotin carboxyl carrier protein: accB (D1816_17230).
  (S)-Methylmalonyl-CoA => (R)-Methylmalonyl-CoA. (R)-Methylmalonyl-CoA <=> (S)-Methylmalonyl-CoA (R02765, EC 5.1.99.1). Catalysed by methylmalonyl-CoA/ethylmalonyl-CoA epimerase: mce (D1816_17330).
  (R)-Methylmalonyl-CoA <=> Succinyl-CoA (R00833, EC 5.4.99.2). Catalysed by methylmalonyl-CoA mutase: D1816_08795, D1816_08805.
  Acetoacetyl-CoA => Acetyl-CoA. 2 Acetyl-CoA <=> CoA + Acetoacetyl-CoA (R00238, EC 2.3.1.9). Catalysed by acetyl-CoA C-acetyltransferase: D1816_05795, D1816_20085.
  5,10-Methylenetetrahydrofolate => 5-Methyltetrahydrofolate. 5-Methyltetrahydrofolate + NAD+ <=> 5,10-Methylenetetrahydrofolate + NADH + H+ (R07168, EC 1.5.1.54). Catalysed by methylenetetrahydrofolate reductase (NADH): metF (D1816_11770).
  Acetate => Acetyl-CoA. ATP + Acetate + CoA <=> AMP + Diphosphate + Acetyl-CoA (R00235, EC 6.2.1.1). Catalysed by acetyl-CoA synthetase: acs (D1816_00620).
